One subsystem of 912594.4 (emmamglass/ProbioticsAndWomensHealth), a genome-scale metabolic model of Mycolicibacterium iranicum: 17 reactions and 16 genes.
The model file names no subsystems; reactions are grouped by the subsystem or pathway that their identifiers have in BiGG, VMH, KEGG or MetaCyc, so a group may be only a fragment of its pathway.
Identifiers like mauu:NCTC10437_00448 are KEGG genes, often of other species, which seem to stand in for this genome's matching genes.

- L-Valine + Pyruvate <=> 3-Methyl-2-oxobutanoate + L-Alanine in the cytosol. Valine--Pyruvate Aminotransferase (EC 2.6.1.66), encoded by mauu:NCTC10437_00448.
- H2O + Acetyl-CoA + 3-Methyl-2-oxobutanoate => CoA + H+ + 2-Isopropylmalate in the cytosol. 2-Isopropylmalate Synthase (EC 2.3.3.13, 4.1.3.12), encoded by mauu:NCTC10437_05256 or pcl:Pcal_1595 or sesp:BN6_23650.
- 2-Isopropylmalate <=> H2O + 2-Isopropylmaleate in the cytosol. Isopropylmalate Isomerase (EC 4.2.1.33), encoded by mvq:MYVA_2025 or mvq:MYVA_2024.
- 3-Isopropylmalate <=> 2-Isopropylmaleate + H2O in the cytosol. Isopropylmalate Isomerase (EC 4.2.1.33), encoded by mvq:MYVA_2025 or mvq:MYVA_2024.
- 2 Pyruvate + H+ => CO2 + (2S)-2-hydroxy-2-methyl-3-oxobutanoate in the cytosol. (S)-2-acetolactate pyruvate-lyase (carboxylating) (EC 2.2.1.6, 4.1.3.18), encoded by mauu:NCTC10437_00161 or mgi:Mflv_4238 or mva:Mvan_5213 or mva:Mvan_2122 or mauu:NCTC10437_04671 or aja:AJAP_05535.
- NADPH + H+ + (2S)-2-hydroxy-2-methyl-3-oxobutanoate <=> NADP + (2R)-2,3-dihydroxy-3-methylbutanoate in the cytosol. (R)-2,3-Dihydroxy-3-methylbutanoate:NADP+ oxidoreductase (isomerizing) (EC 1.1.1.86), encoded by mauu:NCTC10437_01975.
- (2R)-2,3-dihydroxy-3-methylbutanoate => H2O + 3-Methyl-2-oxobutanoate in the cytosol. (R)-2,3-Dihydroxy-3-methylbutanoate hydro-lyase (EC 4.2.1.9), encoded by mgi:Mflv_0486 or mvq:MYVA_0948.
- (2S)-2-hydroxy-2-methyl-3-oxobutanoate <=> 2-Oxo-3-hydroxyisovalerate in the cytosol. (S)-2-Acetolactate methylmutase (EC 1.1.1.86, 5.4.99.3), encoded by mauu:NCTC10437_01975.
- NADP + 2,3-Dihydroxy-isovalerate <=> NADPH + H+ + 2-Oxo-3-hydroxyisovalerate in the cytosol. (R)-2,3-Dihydroxy-3-methylbutanoate:NADP+ oxidoreductase (EC 1.1.1.86), encoded by mauu:NCTC10437_01975.
- 2,3-Dihydroxy-3-methylvalerate => 3MOP + H2O in the cytosol. Dihydroxy-Acid Dehydratase (EC 4.2.1.9), encoded by mgi:Mflv_0486 or mvq:MYVA_0948.
- D-Citramalate <=> H2O + Citraconate in the cytosol. (R)-2-Methylmalate Hydro-Lyase (EC 4.2.1.35), encoded by mvq:MYVA_2025 or mvq:MYVA_2024.
- Citraconate + H2O <=> D-erythro-3-Methylmalate in the cytosol. 2-methylmaleate hydratase, encoded by mvq:MYVA_2025 or mvq:MYVA_2024.
- NAD + D-erythro-3-Methylmalate => NADH + CO2 + 2-Oxobutyrate in the cytosol. (2R,3S)-3-methylmalate:NAD+ oxidoreductase (EC 1.1.1.85), encoded by mgi:Mflv_4233.
- Pyruvate + H+ + 2-Oxobutyrate <=> CO2 + 2-Aceto-2-hydroxybutanoate in the cytosol. Acetolactate Synthase (EC 2.2.1.6), encoded by mauu:NCTC10437_00161 or mgi:Mflv_4238 or mva:Mvan_5213 or mva:Mvan_2122 or mauu:NCTC10437_04671 or aja:AJAP_05535.
- 2-Aceto-2-hydroxybutanoate <=> (R)-3-Hydroxy-3-methyl-2-oxopentanoate in the cytosol. (S)-2-Aceto-2-hydroxybutanoate:NADP+ oxidoreductase (isomerizing) (EC 1.1.1.86, 5.4.99.3), encoded by mauu:NCTC10437_01975.
- NADP + 2,3-Dihydroxy-3-methylvalerate <=> NADPH + H+ + (R)-3-Hydroxy-3-methyl-2-oxopentanoate in the cytosol. (R)-2,3-Dihydroxy-3-methylpentanoate:NADP+ oxidoreductase (EC 1.1.1.86), encoded by mauu:NCTC10437_01975.
- NAD + 3-Isopropylmalate <=> 2-isopropyl-3-oxosuccinate + NADH + H+ in the cytosol. (2R,3S)-3-isopropylmalate:NAD+ oxidoreductase (EC 1.1.1.85), encoded by mgi:Mflv_4233.

Subsystem: Valine, leucine and isoleucine biosynthesis